Urea cycle in Gordonia terrae C-6
Subsystem of AGORA 1.03 Gordonia terrae C-6, a genome-scale metabolic model of Gordonia terrae C-6. It holds 7 reactions and 8 genes.

- Acetyl-CoA + L-glutamate(1-) => N-acetyl-L-glutamate(2-) + CoA + H+ in the cytosol. N-acetylglutamate synthase (EC 2.3.1.1), encoded by 1316928.3.peg.4025.
- N(2)-acetyl-L-ornithine + H2O <=> acetate + Ornithine in the cytosol. Acetylornithine deacetylase, reversible, encoded by ((g.31992.CDS.30)) or ((g.31992.CDS.4593 or g.31992.CDS.1112)).
- Carbamoyl phosphate + Ornithine <=> L-citrulline + H+ + phosphate in the cytosol. ornithine carbamoyltransferase (EC 2.1.3.3), encoded by g.31992.CDS.4101.
- H+ + Ornithine => CO2 + Putrescine in the cytosol. Ornithine Decarboxylase (EC 4.1.1.17), encoded by g.31992.CDS.2718.
- S-Adenosylmethioninamine + Putrescine => 5-Methylthioadenosine + H+ + Spermidine in the cytosol. Spermidine Synthase (EC 2.5.1.16), encoded by g.31992.CDS.2580.
- 2-acetamido-5-oxopentanoate + NADP+ + phosphate <=> N-acetyl-L-gamma-glutamyl phosphate(3-) + H+ + NADPH in the cytosol. N-acetyl-g-glutamyl-phosphate reductase (EC 1.2.1.38), encoded by 1316928.3.peg.4024.
- L-Glutamate 5-semialdehyde => 1-Pyrroline-5-carboxylate + H2O + H+ in the cytosol. L-Glutamate 5-Semialdehyde Dehydratase (Spontaneous), encoded by unknown gene.

Genes: 1316928.3.peg.4025, g.31992.CDS.30, g.31992.CDS.4593, g.31992.CDS.1112, 1316928.3.peg.4024, g.31992.CDS.4101, g.31992.CDS.2718, g.31992.CDS.2580